Model Exported from COBRA Toolbox (ashi198/GSMM_internship): Glucosinolate biosynthesis
Organism: an organism or community that the file does not name
9 reactions and 3 genes.
The model file names no subsystems; reactions are grouped by the subsystem or pathway that their identifiers have in BiGG, VMH, KEGG or MetaCyc, so a group may be only a fragment of its pathway.

1. 2-(2'-methylthio)ethylmalate hydroxymutase (R08620)
   2-(2'-Methylthio)ethylmalic acid <=> 3-(2'-Methylthio)ethylmalic acid  (unknownCompartment1)
   Genes: COBRAProtein512 [WP_102298538.1]
   Note: Included by getKEGGModelForOrganism (using HMMs)

2. 2-(3'-methylthio)propylmalate hydroxymutase (R08624)
   2-(3'-Methylthio)propylmalic acid => 3-(3'-Methylthio)propylmalic acid  (unknownCompartment1)
   Genes: COBRAProtein512 [WP_102298538.1]
   Note: Included by getKEGGModelForOrganism (using HMMs)

3. 2-(3'-methylthio)butylmalate hydroxymutase (R08628)
   2-(4'-Methylthio)butylmalic acid => 3-(4'-Methylthio)butylmalic acid  (unknownCompartment1)
   Genes: COBRAProtein512 [WP_102298538.1]
   Note: Included by getKEGGModelForOrganism (using HMMs)

4. 2-(3'-methylthio)pentylmalate hydroxymutase (R08634)
   2-(5'-Methylthio)pentylmalic acid => 3-(5'-Methylthio)pentylmalic acid  (unknownCompartment1)
   Genes: COBRAProtein512 [WP_102298538.1]
   Note: Included by getKEGGModelForOrganism (using HMMs)

5. 2-(3'-methylthio)hexylmalate hydroxymutase (R08641)
   2-(6'-Methylthio)hexylmalic acid => 3-(6'-Methylthio)hexylmalic acid  (unknownCompartment1)
   Genes: COBRAProtein512 [WP_102298538.1]
   Note: Included by getKEGGModelForOrganism (using HMMs)

6. 2-(3'-methylthio)heptylmalate hydroxymutase (R08645)
   2-(7'-Methylthio)heptylmalic acid => 3-(7'-Methylthio)heptylmalic acid  (unknownCompartment1)
   Genes: COBRAProtein512 [WP_102298538.1]
   Note: Included by getKEGGModelForOrganism (using HMMs)

7. L-methionine:2-oxo-acid aminotransferase (R08618)
   L-Methionine + 2-Oxo acid <=> L-Amino acid + 4-Methylthio-2-oxobutanoic acid  (unknownCompartment1)
   Genes: COBRAProtein266 [WP_102364400.1]
   Note: Included by getKEGGModelForOrganism (using HMMs)

8. homomethionine:2-oxo-acid aminotransferase (R08622)
   L-Amino acid + 2-Oxo-5-methylthiopentanoic acid <=> 2-Oxo acid + Homomethionine  (unknownCompartment1)
   Genes: COBRAProtein280 [WP_017107538.1]
   Note: Included by getKEGGModelForOrganism (using HMMs)

9. dihomomethionine:2-oxo-acid aminotransferase (R08626)
   L-Amino acid + 2-Oxo-6-methylthiohexanoic acid <=> 2-Oxo acid + Dihomomethionine  (unknownCompartment1)
   Genes: COBRAProtein280 [WP_017107538.1]
   Note: Included by getKEGGModelForOrganism (using HMMs)